Reactions with no subsystem in Rickettsia prowazekii str. Katsinyian
Subsystem of Path2Models BMID000000141703, a genome-scale metabolic model of Rickettsia prowazekii str. Katsinyian. It holds 7 reactions and 13 genes.

- AH2 + fumarate(2-) ⇌ succinate(2-) + an oxidized electron acceptor in the intracellular. succinate:acceptor oxidoreductase (EC 1.3.99.1), encoded by M9Y_00205 or M9Y_00605 or M9Y_00610 or M9Y_00615.
- isocitrate(3-) ⇌ citrate in the intracellular. citrate hydroxymutase (EC 4.2.1.3), encoded by M9Y_03875.
- citrate ⇌ acetate + oxaloacetate in the intracellular. citrate oxaloacetate-lyase (forming acetate from the pro-S carboxymethyl group of citrate) (EC 4.1.3.6), encoded by M9Y_04095.
- CoA + pyruvate + NAD(+) ⇌ NADH(2-) + CO(2) + acetyl-CoA(4-) in the intracellular. pyruvate:NAD+ 2-oxidoreductase (CoA-acetylating) (EC 1.2.1.-, 1.2.1.51, 1.2.4.1, 1.8.1.4, 2.3.1.12), encoded by M9Y_01275 or M9Y_01280 or M9Y_02240 or M9Y_02550 or M9Y_03905.
- CoA + 2-oxoglutarate + NAD(+) ⇌ NADH(2-) + CO(2) + succinyl-CoA(5-) in the intracellular. 2-Oxoglutarate dehydrogenase complex (EC 1.2.1.52, 1.2.4.2, 1.8.1.4, 2.3.1.61), encoded by M9Y_00865 or M9Y_00870 or M9Y_02240 or M9Y_03905.
- 2 H(+) + 2-oxoglutarate + Enzyme N6-(lipoyl)lysine ⇌ CO(2) + [Dihydrolipoyllysine-residue succinyltransferase] S-succinyldihydrolipoyllysine in the intracellular. 2-oxoglutarate:[dihydrolipoyllysine-residue succinyltransferase]-lipoyllysine 2-oxidoreductase (decarboxylating, acceptor-succinylating) (EC 1.2.4.2), encoded by M9Y_00865 or M9Y_00870 or M9Y_02240 or M9Y_03905.
- glycine + L-tyrosine zwitterion + L-aspartate(1-) + L-lysinium(1+) + L-threonine zwitterion + L-isoleucine zwitterion + L-leucine zwitterion + L-valine zwitterion + L-argininium(1+) + L-asparagine zwitterion + glutamate(1-) + L-glutamine zwitterion + L-proline + L-histidine zwitterion + L-alanine zwitterion + L-serine + L-cysteine zwitterion + L-methionine zwitterion + L-phenylalanine + L-tryptophan zwitterion + AMP + GMP(3-) + CMP + UMP(2-) + dAMP + dGMP(2-) + dCMP(2-) + dTMP + glycogen + ATP → ADP + phosphate + biomass in the biomass. BIOMASS_REACTION, no gene assigned.

Genes: M9Y_00205, M9Y_00605, M9Y_00610, M9Y_00615, M9Y_03875, M9Y_01275, M9Y_01280, M9Y_02240, M9Y_02550, M9Y_03905, M9Y_00865, M9Y_00870, M9Y_04095